One subsystem of AGORA2 Escherichia coli O121 H19 str MT 2, a genome-scale metabolic model of Escherichia coli O121 H19 str MT 2, version 2.01: 8 reactions and 13 genes.

1. (5-Glutamyl)-peptide:amino-acid 5-glutamyltransferase, EC 2.3.2.2
   L-3-Cyanoalanine + L-glutamate + H+ ⇌ gamma-Glutamyl-beta-cyanoalanine + H2O  (cytosol)
   Genes: KES_RS0102065
   MetaNetX MNXR74185

2. (5-Glutamyl)-peptide:amino-acid 5-glutamyltransferase, EC 2.3.2.2
   L-3-Cyanoalanine + L-glutamate + 2 H+ → gamma-Glutamyl-3-aminopropiononitrile + CO2 + H2O  (cytosol)
   Genes: KES_RS0102065
   MetaNetX MNXR79647

3. Alanyl Aminopeptidase (Cys-Gly), EC 3.4.11.1, 3.4.11.2, 3.4.11.23, 3.4.13.-, 3.4.13.18
   L-cysteinylglycine + H2O → L-cysteine + Glycine  (cytosol)
   Genes: KES_RS0105225 or KES_RS0122130 or KES_RS0108570 or KES_RS0109785 or KES_RS0111025 or KES_RS0116020 or KES_RS0109220 or (KES_RS0116020 or KES_RS0121615)
   Rhea 28786; KEGG R00899; MetaNetX MNXR95828

4. Gamma-Glutamylcysteine Synthetase, EC 6.3.2.2
   ATP + L-cysteine + L-glutamate → ADP + gamma-L-Glutamyl-L-cysteine + H+ + phosphate  (cytosol)
   Genes: KES_RS0124815
   Rhea 13288; KEGG R00894; MetaNetX MNXR100074

5. Glutathione Synthetase, EC 6.3.2.3
   ATP + gamma-L-Glutamyl-L-cysteine + Glycine → ADP + Reduced glutathione + H+ + phosphate  (cytosol)
   Genes: KES_RS0112730
   Rhea 13560; KEGG R00497; MetaNetX MNXR100450

6. Glutathione Peroxidase, EC 1.11.1.9
   2 Reduced glutathione + Hydrogen peroxide → Oxidized glutathione + 2 H2O  (cytosol)
   Genes: KES_RS0103095
   MetaNetX MNXR2828

7. glutathione disulfide reductase, EC 1.8.1.7
   2 Reduced glutathione + NADP+ ⇌ Oxidized glutathione + H+ + NADPH  (cytosol)
   Genes: KES_RS0102320
   MetaNetX MNXR2826

8. Gamma-glutamyltransferase, EC 2.3.2.2
   L-cysteinylglycine + L-glutamate → Reduced glutathione + H2O  (cytosol)
   Genes: KES_RS0102065
   MetaNetX MNXR31648

Subsystem: Glutathione metabolism